A KEGG organism pathway
Organism: Hydractinia symbiolongicarpus (Eukaryotes > Animals > other Eumetazoa > Cnidarians) (part 3 of 9)
Genes are placed on KEGG's reference pathway by orthology. The organism may not use every step.

Reaction sequence 41:
3) Creatine <=> Phosphocreatine. ATP + Creatine <=> ADP + Phosphocreatine (R01881, EC 2.7.3.2). Catalysed by creatine kinase: 130636970, 130638947, 130641264, 130642171, 130644290, 130644762.
4) Phosphocreatine <=> Creatinine. Phosphocreatine <=> Creatinine + Orthophosphate (R07420). Non-enzymatic.

Reaction sequence 42:
1) L-Glutamate <=> L-Glutamyl 5-phosphate. ATP + L-Glutamate <=> ADP + L-Glutamyl 5-phosphate (R00239, EC 2.7.2.11). Catalysed by delta-1-pyrroline-5-carboxylate synthetase: 130645249.
2) L-Glutamyl 5-phosphate <=> L-Glutamate 5-semialdehyde. L-Glutamate 5-semialdehyde + Orthophosphate + NADP+ <=> L-Glutamyl 5-phosphate + NADPH + H+ (R03313, EC 1.2.1.41). Catalysed by delta-1-pyrroline-5-carboxylate synthetase: 130645249.
3) L-Glutamate 5-semialdehyde <=> (S)-1-Pyrroline-5-carboxylate. L-Glutamate 5-semialdehyde <=> (S)-1-Pyrroline-5-carboxylate + H2O (R03314). Non-enzymatic.
4) (S)-1-Pyrroline-5-carboxylate <=> L-Proline. Reaction R01251 (130645130, 130654439), as in step 3 of reaction sequence 34.

Reaction sequence 43:
1) Triacylglycerol <=> 1,2-Diacyl-sn-glycerol. Triacylglycerol + H2O <=> 1,2-Diacyl-sn-glycerol + Fatty acid (R02250, EC 3.1.1.3). Catalysed by pancreatic triacylglycerol lipase: 130625969; pancreatic lipase-related protein 1: 130630413; pancreatic lipase-related protein 2: 130645256, 130646060; gastric triacylglycerol lipase: 130654377, 130654987; patatin-like phospholipase domain-containing protein 2: 130612278, 130662643.
2) 1,2-Diacyl-sn-glycerol <=> 1-Acylglycerol. 1,2-Diacyl-sn-glycerol + H2O <=> 1-Acylglycerol + Fatty acid (R02687, EC 3.1.1.3). Catalysed by pancreatic triacylglycerol lipase: 130625969; pancreatic lipase-related protein 1: 130630413; pancreatic lipase-related protein 2: 130645256, 130646060; gastric triacylglycerol lipase: 130654377, 130654987; patatin-like phospholipase domain-containing protein 2: 130612278, 130662643.
3) 1-Acylglycerol <=> Glycerol. 1-Acylglycerol + H2O <=> Glycerol + Fatty acid (R01351, EC 3.1.1.23). Catalysed by abhydrolase domain-containing protein 16A: 130612433.

Reaction sequence 44:
1) Propanoyl-CoA <=> (S)-Methylmalonyl-CoA. ATP + Propanoyl-CoA + HCO3- <=> ADP + Orthophosphate + (S)-Methylmalonyl-CoA (R01859, EC 6.4.1.3). Catalysed by propionyl-CoA carboxylase alpha subunit: 130636174; propionyl-CoA carboxylase beta subunit: 130636655.
2) (S)-Methylmalonyl-CoA <=> (R)-Methylmalonyl-CoA. (R)-Methylmalonyl-CoA <=> (S)-Methylmalonyl-CoA (R02765, EC 5.1.99.1). Catalysed by methylmalonyl-CoA/ethylmalonyl-CoA epimerase: 130622243.
3) (R)-Methylmalonyl-CoA <=> Succinyl-CoA (R00833, EC 5.4.99.2). Catalysed by methylmalonyl-CoA mutase: 130621587.

Reaction sequence 45:
1) alpha-D-Glucose <=> alpha-D-Glucose 6-phosphate. Reaction R01786 (130645631), as in step 1 of reaction sequence 4.
2) alpha-D-Glucose 6-phosphate <=> D-Glucose 1-phosphate. D-Glucose 1-phosphate <=> alpha-D-Glucose 6-phosphate (R00959, EC 5.4.2.2). Catalysed by phosphoglucomutase: 130630659; phosphoglucomutase / phosphopentomutase: 130655532.
3) D-Glucose 1-phosphate <=> UDP-glucose. UTP + D-Glucose 1-phosphate <=> Diphosphate + UDP-glucose (R00289, EC 2.7.7.9). Catalysed by UTP--glucose-1-phosphate uridylyltransferase: 130656547.

Reaction sequence 46:
1) Choline <=> Betaine aldehyde. Choline + Acceptor <=> Betaine aldehyde + Reduced acceptor (R01025, EC 1.1.99.1). Catalysed by choline dehydrogenase: 130612078.
2) Betaine aldehyde <=> Betaine. Betaine aldehyde + NAD+ + H2O <=> Betaine + NADH + 2 H+ (R02565, EC 1.2.1.8). Catalysed by aldehyde dehydrogenase family 7 member A1: 130630849. Alternatively: Betaine aldehyde + NADP+ + H2O <=> Betaine + NADPH + 2 H+ (R02566, EC 1.2.1.8). Catalysed by aldehyde dehydrogenase family 7 member A1: 130630849.

Reaction sequence 47:
1) Choline <=> Choline phosphate. ATP + Choline <=> ADP + Choline phosphate (R01021, EC 2.7.1.32). Catalysed by choline/ethanolamine kinase: 130662742.
2) Choline phosphate <=> CDP-choline. CTP + Choline phosphate <=> Diphosphate + CDP-choline (R01890, EC 2.7.7.15). Catalysed by choline-phosphate cytidylyltransferase: 130636676.
3) CDP-choline <=> Phosphatidylcholine. CDP-choline + 1,2-Diacyl-sn-glycerol <=> CMP + Phosphatidylcholine (R01321, EC 2.7.8.2). Catalysed by choline/ethanolamine phosphotransferase: 130612330.

Reaction sequence 48:
1) Ethanolamine <=> Ethanolamine phosphate. ATP + Ethanolamine <=> ADP + Ethanolamine phosphate (R01468, EC 2.7.1.82). Catalysed by ethanolamine kinase: 130613349, 130614584; choline/ethanolamine kinase: 130662742.
2) Ethanolamine phosphate <=> CDP-ethanolamine. CTP + Ethanolamine phosphate <=> Diphosphate + CDP-ethanolamine (R02038, EC 2.7.7.14). Catalysed by ethanolamine-phosphate cytidylyltransferase: 130623746.
3) CDP-ethanolamine <=> Phosphatidylethanolamine. CDP-ethanolamine + 1,2-Diacyl-sn-glycerol <=> CMP + Phosphatidylethanolamine (R02057, EC 2.7.8.1). Catalysed by ethanolaminephosphotransferase: 130655682; choline/ethanolamine phosphotransferase: 130612330.

Reaction sequence 49:
1) Carbamoyl phosphate + L-Ornithine <=> L-Citrulline. Carbamoyl phosphate + L-Ornithine <=> Orthophosphate + L-Citrulline (R01398, EC 2.1.3.3). Catalysed by ornithine carbamoyltransferase: 130645560.
2) L-Citrulline + L-Aspartate <=> N-(L-Arginino)succinate. ATP + L-Citrulline + L-Aspartate <=> AMP + Diphosphate + N-(L-Arginino)succinate (R01954, EC 6.3.4.5). Catalysed by argininosuccinate synthase: 130612669.
3) N-(L-Arginino)succinate <=> L-Arginine + Fumarate. N-(L-Arginino)succinate <=> Fumarate + L-Arginine (R01086, EC 4.3.2.1). Catalysed by argininosuccinate lyase: 130621703, 130622455.

Reaction sequence 50 (genes listed for only part of it):
1) D-Glucose 1-phosphate <=> UDP-glucose. Reaction R00289 (130656547), as in step 3 of reaction sequence 45.
2) UDP-glucose <=> Amylose. UDP-glucose + Amylose <=> UDP + Amylose (R00292, EC 2.4.1.11). Catalysed by glycogen synthase: 130612067; glycogenin: 130635666, 130642124.
3) From the substrate of step 1: D-Glucose 1-phosphate <=> ADP-glucose. Reaction R00948. No gene is listed for this step.
4) ADP-glucose <=> Amylose. Reaction R02421. No gene is listed for this step.
5) Amylose <=> Starch (R02110, EC 2.4.1.18). Catalysed by 1,4-alpha-glucan branching enzyme: 130628732.

Reaction sequence 51:
1) Octanoyl-[acp] <=> [Glycine cleavage system H]-N6-octanoyl-L-lysine. Octanoyl-[acp] + Glycine cleavage system H <=> [Glycine cleavage system H]-N6-octanoyl-L-lysine + Acyl-carrier protein (R12428, EC 2.3.1.181). Catalysed by lipoyl(octanoyl) transferase 2: 130656087.
2) [Glycine cleavage system H]-N6-octanoyl-L-lysine <=> Dihydrolipoylprotein. [Glycine cleavage system H]-N6-octanoyl-L-lysine + [Fe-S] cluster scaffold protein carrying a [4Fe-4S]2+ cluster + 2 S-Adenosyl-L-methionine + 2 Reduced [2Fe-2S] ferredoxin + 8 H+ <=> Dihydrolipoylprotein + [Fe-S] cluster scaffold protein + 2 Hydrogen sulfide + 4 Fe2+ + 2 L-Methionine + 2 5'-Deoxyadenosine + 2 Oxidized [2Fe-2S] ferredoxin (R12424, EC 2.8.1.8). Catalysed by lipoyl synthase: 130649113.
3) Dihydrolipoylprotein <=> Enzyme N6-(dihydrolipoyl)lysine. Dihydrolipoylprotein + Lipoyl-carrier protein E2 <=> Glycine cleavage system H + Enzyme N6-(dihydrolipoyl)lysine (R12432, EC 2.3.1.204). Catalysed by lipoyltransferase 1: 130657308.

Reaction sequence 52:
1) Betaine <=> N,N-Dimethylglycine. Betaine + L-Homocysteine <=> N,N-Dimethylglycine + L-Methionine (R02821, EC 2.1.1.5). Catalysed by betaine-homocysteine S-methyltransferase: 130640717, 130640969, 130641098, 130645044, 130649193.
2) N,N-Dimethylglycine <=> Sarcosine. N,N-Dimethylglycine + Tetrahydrofolate + Electron-transferring flavoprotein <=> Sarcosine + 5,10-Methylenetetrahydrofolate + Reduced electron-transferring flavoprotein (R01565, EC 1.5.8.4). Catalysed by dimethylglycine dehydrogenase: 130644981.
3) Sarcosine <=> Glycine. Sarcosine + Tetrahydrofolate + Electron-transferring flavoprotein <=> Glycine + 5,10-Methylenetetrahydrofolate + Reduced electron-transferring flavoprotein (R00611, EC 1.5.8.3). Catalysed by sarcosine dehydrogenase: 130662453.

Reaction sequence 53:
1) D-Mannose <=> D-Mannose 6-phosphate. ATP + D-Mannose <=> ADP + D-Mannose 6-phosphate (R01326, EC 2.7.1.1). Catalysed by hexokinase: 130645631.
2) D-Mannose 6-phosphate <=> D-Mannose 1-phosphate (R01818, EC 5.4.2.8). Catalysed by phosphomannomutase: 130649455.
3) D-Mannose 1-phosphate <=> GDP-mannose. GTP + D-Mannose 1-phosphate <=> Diphosphate + GDP-mannose (R00885, EC 2.7.7.13). Catalysed by mannose-1-phosphate guanylyltransferase: 130625500, 130641876.

Reaction sequence 54 (genes listed for only part of it):
1) Putrescine <=> N-Acetylputrescine. Reaction R01156. No gene is listed for this step.
2) N-Acetylputrescine <=> N4-Acetylaminobutanal. N-Acetylputrescine + H2O + Oxygen <=> N4-Acetylaminobutanal + Ammonia + Hydrogen peroxide (R04025, EC 1.4.3.4). Catalysed by monoamine oxidase: 130644454.
3) N4-Acetylaminobutanal <=> 4-Acetamidobutanoate. N4-Acetylaminobutanal + NAD+ + H2O <=> 4-Acetamidobutanoate + NADH + H+ (R05050, EC 1.2.1.3). Catalysed by aldehyde dehydrogenase (NAD+): 130623873, 130623874, 130628842, 130634513, 130654314; aldehyde dehydrogenase family 9 member A1: 130612661; aldehyde dehydrogenase family 7 member A1: 130630849.
4) 4-Acetamidobutanoate <=> 4-Aminobutanoate. Reaction R01987. No gene is listed for this step.

Reaction sequence 55:
1) L-Glutamate <=> gamma-L-Glutamyl-L-cysteine. ATP + L-Glutamate + L-Cysteine <=> ADP + Orthophosphate + gamma-L-Glutamyl-L-cysteine (R00894, EC 6.3.2.2). Catalysed by glutamate---cysteine ligase catalytic subunit: 130647321, 130647597; glutamate---cysteine ligase regulatory subunit: 130612674, 130613787.
2) gamma-L-Glutamyl-L-cysteine <=> Glutathione. ATP + gamma-L-Glutamyl-L-cysteine + Glycine <=> ADP + Orthophosphate + Glutathione (R00497, EC 6.3.2.3). Catalysed by glutathione synthase: 130614102.

Reaction sequence 56:
1) Sphingosine <=> Sphingosine 1-phosphate. Sphingosine + ATP <=> Sphingosine 1-phosphate + ADP (R01926, EC 2.7.1.91). Catalysed by sphingosine kinase: 130649117.
2) Sphingosine 1-phosphate <=> Ethanolamine phosphate. Sphingosine 1-phosphate <=> Ethanolamine phosphate + Hexadecenal (R06516, EC 4.1.2.27). Catalysed by sphinganine-1-phosphate aldolase: 130628856.

Reaction sequence 57:
1) (GalNAc)2 (GlcA)1 (S)2 <=> (GalNAc)2 (GlcA)1 (S)1. G12336 + H2O <=> G13043 + Sulfate (R07823, EC 3.1.6.12). Catalysed by arylsulfatase B: 130645680, 130645681, 130645682, 130645683, 130645857, 130645858, 130645860, 130645862.
2) (GalNAc)2 (GlcA)1 (S)1 <=> DWA-2. G13043 + H2O <=> DWA-2 + N-Acetylgalactosamine (R07824, EC 3.2.1.35). Catalysed by hyaluronoglucosaminidase: 130641460.

Reaction sequence 58:
1) Starch <=> D-Glucose 1-phosphate. Starch + Orthophosphate <=> Amylose + D-Glucose 1-phosphate (R02111, EC 2.4.1.1). Catalysed by glycogen phosphorylase: 130656409; glycogen debranching enzyme: 130623929.
2) D-Glucose 1-phosphate <=> D-Glucose 6-phosphate (R08639, EC 5.4.2.2). Catalysed by phosphoglucomutase: 130630659.

Reaction sequence 59:
1) GDP-mannose <=> GDP-4-dehydro-6-deoxy-D-mannose. GDP-mannose <=> GDP-4-dehydro-6-deoxy-D-mannose + H2O (R00888, EC 4.2.1.47). Catalysed by GDPmannose 4,6-dehydratase: 130647912.
2) GDP-4-dehydro-6-deoxy-D-mannose <=> GDP-L-fucose. GDP-L-fucose + NADP+ <=> GDP-4-dehydro-6-deoxy-D-mannose + NADPH + H+ (R05692, EC 1.1.1.271). Catalysed by GDP-L-fucose synthase: 130644536.

Reaction sequence 60:
1) L-Fucose <=> L-Fucose 1-phosphate. ATP + L-Fucose <=> ADP + L-Fucose 1-phosphate (R03161, EC 2.7.1.52). Catalysed by fucokinase: 130662471.
2) L-Fucose 1-phosphate <=> GDP-L-fucose. GTP + L-Fucose 1-phosphate <=> Diphosphate + GDP-L-fucose (R01951, EC 2.7.7.30). Catalysed by fucose-1-phosphate guanylyltransferase: 130657188.

Reaction sequence 61:
1) Dolichyl phosphate <=> N-Acetyl-D-glucosaminyldiphosphodolichol. UDP-N-acetyl-alpha-D-glucosamine + Dolichyl phosphate <=> UMP + N-Acetyl-D-glucosaminyldiphosphodolichol (R05969, EC 2.7.8.15). Catalysed by UDP-N-acetylglucosamine--dolichyl-phosphate N-acetylglucosaminephosphotransferase: 130635954.
2) N-Acetyl-D-glucosaminyldiphosphodolichol <=> N,N'-Chitobiosyldiphosphodolichol. UDP-N-acetyl-D-glucosamine + N-Acetyl-D-glucosaminyldiphosphodolichol <=> UDP + N,N'-Chitobiosyldiphosphodolichol (R05970, EC 2.4.1.141). Catalysed by beta-1,4-N-acetylglucosaminyltransferase: 130630251.
3) N,N'-Chitobiosyldiphosphodolichol <=> (GlcNAc)2 (Man)1 (PP-Dol)1. GDP-D-mannose + N,N'-Chitobiosyldiphosphodolichol <=> GDP + G00003 (R05972, EC 2.4.1.142). Catalysed by beta-1,4-mannosyltransferase: 130626038.
4) (GlcNAc)2 (Man)1 (PP-Dol)1 <=> (GlcNAc)2 (Man)2 (PP-Dol)1. GDP-D-mannose + G00003 <=> GDP + G00004 (R05973, EC 2.4.1.132). Catalysed by alpha-1,3/alpha-1,6-mannosyltransferase: 130629583.
5) (GlcNAc)2 (Man)2 (PP-Dol)1 <=> (GlcNAc)2 (Man)3 (PP-Dol)1. GDP-D-mannose + G00004 <=> GDP + G00005 (R06238, EC 2.4.1.257). Catalysed by alpha-1,3/alpha-1,6-mannosyltransferase: 130629583.
6) (GlcNAc)2 (Man)3 (PP-Dol)1 <=> (GlcNAc)2 (Man)4 (PP-Dol)1. G00005 + GDP-D-mannose <=> G10526 + GDP (R06127, EC 2.4.1.131). Catalysed by alpha-1,2-mannosyltransferase: 130614850.
7) (GlcNAc)2 (Man)4 (PP-Dol)1 <=> (GlcNAc)2 (Man)5 (PP-Dol)1. G10526 + GDP-D-mannose <=> G00006 + GDP (R06128, EC 2.4.1.131). Catalysed by alpha-1,2-mannosyltransferase: 130614850.
8) (GlcNAc)2 (Man)5 (PP-Dol)1 <=> (GlcNAc)2 (Man)6 (PP-Dol)1. Dolichyl phosphate D-mannose + G00006 <=> Dolichyl phosphate + G10595 (R06258, EC 2.4.1.258). Catalysed by alpha-1,3-mannosyltransferase: 130614564.
9) (GlcNAc)2 (Man)6 (PP-Dol)1 <=> (GlcNAc)2 (Man)7 (PP-Dol)1. Dolichyl phosphate D-mannose + G10595 <=> Dolichyl phosphate + G10596 (R06259, EC 2.4.1.259). Catalysed by alpha-1,2-mannosyltransferase: 130635854.
10) (GlcNAc)2 (Man)7 (PP-Dol)1 <=> (GlcNAc)2 (Man)8 (PP-Dol)1. Dolichyl phosphate D-mannose + G10596 <=> Dolichyl phosphate + G10597 (R06260, EC 2.4.1.260). Catalysed by alpha-1,6-mannosyltransferase: 130613347.
11) (GlcNAc)2 (Man)8 (PP-Dol)1 <=> (GlcNAc)2 (Man)9 (PP-Dol)1. Dolichyl phosphate D-mannose + G10597 <=> Dolichyl phosphate + G00007 (R06261, EC 2.4.1.261). Catalysed by alpha-1,2-mannosyltransferase: 130635854.
12) From the substrate of step 1: Dolichyl phosphate <=> Dolichyl beta-D-glucosyl phosphate. UDP-glucose + Dolichyl phosphate <=> UDP + Dolichyl beta-D-glucosyl phosphate (R01005, EC 2.4.1.117). Catalysed by dolichyl-phosphate beta-glucosyltransferase: 130654478.
13) Dolichyl beta-D-glucosyl phosphate + (GlcNAc)2 (Man)9 (PP-Dol)1 <=> (Glc)1 (GlcNAc)2 (Man)9 (PP-Dol)1. Dolichyl D-glucosyl phosphate + G00007 <=> Dolichyl phosphate + G10598 (R06262, EC 2.4.1.267). Catalysed by alpha-1,3-glucosyltransferase: 130630590, 130630593.
14) (Glc)1 (GlcNAc)2 (Man)9 (PP-Dol)1 <=> (Glc)2 (GlcNAc)2 (Man)9 (PP-Dol)1. Dolichyl D-glucosyl phosphate + G10598 <=> Dolichyl phosphate + G10599 (R06263, EC 2.4.1.265). Catalysed by alpha-1,3-glucosyltransferase: 130654940.
15) (Glc)2 (GlcNAc)2 (Man)9 (PP-Dol)1 <=> (Glc)3 (GlcNAc)2 (Man)9 (PP-Dol)1. Dolichyl D-glucosyl phosphate + G10599 <=> Dolichyl phosphate + G00008 (R06264, EC 2.4.1.256). Catalysed by alpha-1,2-glucosyltransferase: 130636667.

Reaction sequence 62 (genes listed for only part of it):
1) Dolichyl phosphate D-mannose + [Protein]-L-serine <=> (Man)1 (Ser/Thr)1. Dolichyl phosphate D-mannose + [Protein]-L-serine <=> Dolichyl phosphate + G13027 (R07620, EC 2.4.1.109). Catalysed by dolichyl-phosphate-mannose-protein mannosyltransferase: 130657018, 130662591.
2) (Man)1 (Ser/Thr)1 <=> (GlcNAc)1 (Man)1 (Ser/Thr)1. UDP-N-acetyl-D-glucosamine + G13027 <=> UDP + G13087 (R11407, EC 2.4.1.312). Catalysed by protein O-mannose beta-1,4-N-acetylglucosaminyltransferase: 130644565.
3) (GlcNAc)1 (Man)1 (Ser/Thr)1 <=> O-mannose core M3. G13087 + UDP-N-acetyl-D-galactosamine <=> O-mannose core M3 + UDP (R12292, EC 2.4.1.313). Catalysed by beta-1,3-N-acetylgalactosaminyltransferase 2: 130614808.
4) O-mannose core M3 <=> Phospho-core M3. O-mannose core M3 + ATP <=> Phospho-core M3 + ADP (R12293, EC 2.7.1.183). Catalysed by glycoprotein-mannosyl O6-kinase: 130621713.
5) New starting compound: CTP + D-Ribitol 5-phosphate <=> CDP-ribitol. CTP + D-Ribitol 5-phosphate <=> Diphosphate + CDP-ribitol (R02921, EC 2.7.7.40). Catalysed by D-ribitol-5-phosphate cytidylyltransferase: 130622141.
6) CDP-ribitol + Phospho-core M3 <=> (GalNAc)1 (GlcNAc)1 (Man)1 (Rib-ol)1 (P)2 (Ser/Thr)1. Phospho-core M3 + CDP-ribitol <=> G13093 + CMP (R12294, EC 2.7.8.-). Catalysed by fukutin: 130624181.
7) (GalNAc)1 (GlcNAc)1 (Man)1 (Rib-ol)1 (P)2 (Ser/Thr)1 <=> (GalNAc)1 (GlcNAc)1 (Man)1 (Rib-ol)2 (P)3 (Ser/Thr)1. G13093 + CDP-ribitol <=> G13094 + CMP (R12295, EC 2.7.8.-). Catalysed by fukutin-related protein: 130662496.
8) (GalNAc)1 (GlcNAc)1 (Man)1 (Rib-ol)2 (P)3 (Ser/Thr)1 <=> (GalNAc)1 (GlcNAc)1 (Man)1 (Rib-ol)2 (Xyl)1 (P)3 (Ser/Thr)1. Reaction R12244. No gene is listed for this step.
9) (GalNAc)1 (GlcNAc)1 (Man)1 (Rib-ol)2 (Xyl)1 (P)3 (Ser/Thr)1 <=> (GalNAc)1 (GlcA)1 (GlcNAc)1 (Man)1 (Rib-ol)2 (Xyl)1 (P)3 (Ser/Thr)1. G13095 + UDP-D-glucuronate <=> G13096 + UDP (R12296, EC 2.4.1.-). Catalysed by beta-1,4-glucuronyltransferase 1: 130656808.
10) (GalNAc)1 (GlcA)1 (GlcNAc)1 (Man)1 (Rib-ol)2 (Xyl)1 (P)3 (Ser/Thr)1 <=> (GalNAc)1 (GlcA)1 (GlcNAc)1 (Man)1 (Rib-ol)2 (Xyl)2 (P)3 (Ser/Thr)1. G13096 + UDP-D-xylose <=> G13097 + UDP (R12297, EC 2.4.2.-). Catalysed by glycosyltransferase-like protein LARGE: 130662641.
11) (GalNAc)1 (GlcA)1 (GlcNAc)1 (Man)1 (Rib-ol)2 (Xyl)2 (P)3 (Ser/Thr)1 <=> (GalNAc)1 (GlcA)2 (GlcNAc)1 (Man)1 (Rib-ol)2 (Xyl)2 (P)3 (Ser/Thr)1. G13097 + UDP-D-glucuronate <=> G13098 + UDP (R12298, EC 2.4.1.-). Catalysed by glycosyltransferase-like protein LARGE: 130662641.

Reaction sequence 63 (genes listed for only part of it):
1) L-Lysine <=> N6-(L-1,3-Dicarboxypropyl)-L-lysine. N6-(L-1,3-Dicarboxypropyl)-L-lysine + NADP+ + H2O <=> L-Lysine + 2-Oxoglutarate + NADPH + H+ (R00716, EC 1.5.1.8). Catalysed by alpha-aminoadipic semialdehyde synthase: 130625325.
2) N6-(L-1,3-Dicarboxypropyl)-L-lysine <=> L-2-Aminoadipate 6-semialdehyde. N6-(L-1,3-Dicarboxypropyl)-L-lysine + NAD+ + H2O <=> L-Glutamate + L-2-Aminoadipate 6-semialdehyde + NADH + H+ (R02313, EC 1.5.1.9). Catalysed by alpha-aminoadipic semialdehyde synthase: 130625325.
3) L-2-Aminoadipate 6-semialdehyde <=> L-2-Aminoadipate. L-2-Aminoadipate 6-semialdehyde + NAD+ + H2O <=> L-2-Aminoadipate + NADH + H+ (R03102, EC 1.2.1.31). Catalysed by aldehyde dehydrogenase family 7 member A1: 130630849. Alternatively: L-2-Aminoadipate 6-semialdehyde + NADP+ + H2O <=> L-2-Aminoadipate + NADPH + H+ (R03103, EC 1.2.1.31). Catalysed by aldehyde dehydrogenase family 7 member A1: 130630849.
4) L-2-Aminoadipate <=> 2-Oxoadipate. Reaction R01939. No gene is listed for this step.
5) 2-Oxoadipate + Enzyme N6-(lipoyl)lysine => [Dihydrolipoyllysine-residue succinyltransferase] S-glutaryldihydrolipoyllysine. 2-Oxoadipate + Enzyme N6-(lipoyl)lysine <=> [Dihydrolipoyllysine-residue succinyltransferase] S-glutaryldihydrolipoyllysine + CO2 (R01940, EC 1.2.4.-). Catalysed by 2-oxoadipate dehydrogenase E1 component: 130656189. Alternatively: 2-Oxoadipate + Thiamin diphosphate <=> 4-Carboxy-1-hydroxybutyryl-ThPP + CO2 (R13166, EC 1.2.4.-). Catalysed by 2-oxoadipate dehydrogenase E1 component: 130656189. Then: 4-Carboxy-1-hydroxybutyryl-ThPP + Enzyme N6-(lipoyl)lysine <=> [Dihydrolipoyllysine-residue succinyltransferase] S-glutaryldihydrolipoyllysine + Thiamin diphosphate (R13167, EC 1.2.4.-). Catalysed by 2-oxoadipate dehydrogenase E1 component: 130656189.
6) [Dihydrolipoyllysine-residue succinyltransferase] S-glutaryldihydrolipoyllysine => Glutaryl-CoA. Glutaryl-CoA + Enzyme N6-(dihydrolipoyl)lysine <=> CoA + [Dihydrolipoyllysine-residue succinyltransferase] S-glutaryldihydrolipoyllysine (R02571, EC 2.3.1.61). Catalysed by 2-oxoglutarate dehydrogenase E2 component (dihydrolipoamide succinyltransferase): 130656610.
  Alternative to steps 5-6: 2-Oxoadipate <=> Glutaryl-CoA. 2-Oxoadipate + CoA + NAD+ <=> Glutaryl-CoA + CO2 + NADH + H+ (R01933, EC 1.2.1.-). Catalysed by dihydrolipoyl dehydrogenase: 130655751; 2-oxoglutarate dehydrogenase E2 component (dihydrolipoamide succinyltransferase): 130656610; 2-oxoadipate dehydrogenase E1 component: 130656189.
7) New starting compound: Enzyme N6-(dihydrolipoyl)lysine <=> Enzyme N6-(lipoyl)lysine. Reaction R07618 (130655751), as in step 6 of reaction sequence 2.
8) From the product of step 6: Glutaryl-CoA <=> Crotonoyl-CoA. Glutaryl-CoA + Electron-transferring flavoprotein <=> Crotonoyl-CoA + Reduced electron-transferring flavoprotein + CO2 (R02488, EC 1.3.8.6). Catalysed by glutaryl-CoA dehydrogenase: 130630098.
9) Crotonoyl-CoA <=> (S)-3-Hydroxybutanoyl-CoA. Reaction R03026 (130649108, 130649220, 130654138), as in step 26 of reaction sequence 1.
10) (S)-3-Hydroxybutanoyl-CoA <=> Acetoacetyl-CoA. Reaction R01975 (130612495, 130614233), as in step 27 of reaction sequence 1.

Reaction sequence 64 (genes listed for only part of it):
1) GTP <=> Formamidopyrimidine nucleoside triphosphate. Reaction R00428 (130658027), as in step 1 of reaction sequence 16.
2) Formamidopyrimidine nucleoside triphosphate <=> 2,5-Diaminopyrimidine nucleoside triphosphate. Reaction R05046 (130658027), as in step 2 of reaction sequence 16.
3) 2,5-Diaminopyrimidine nucleoside triphosphate <=> 2,5-Diamino-6-(5'-triphosphoryl-3',4'-trihydroxy-2'-oxopentyl)-amino-4-oxopyrimidine. Reaction R05048 (130658027), as in step 3 of reaction sequence 16.
4) 2,5-Diamino-6-(5'-triphosphoryl-3',4'-trihydroxy-2'-oxopentyl)-amino-4-oxopyrimidine <=> 7,8-Dihydroneopterin 3'-triphosphate. Reaction R04639 (130658027), as in step 4 of reaction sequence 16.
5) 7,8-Dihydroneopterin 3'-triphosphate <=> Dihydroneopterin phosphate. Reaction R04638. No gene is listed for this step.
6) Dihydroneopterin phosphate <=> 7,8-Dihydroneopterin. Reaction R04621. No gene is listed for this step.
  Alternative to steps 5-6: 7,8-Dihydroneopterin 3'-triphosphate <=> 7,8-Dihydroneopterin. 7,8-Dihydroneopterin 3'-triphosphate + 3 H2O <=> 7,8-Dihydroneopterin + 3 Orthophosphate (R04620, EC 3.1.3.1). Catalysed by alkaline phosphatase: 130630226, 130630464; alkaline phosphatase D: 130655131.
7) 7,8-Dihydroneopterin <=> 6-(Hydroxymethyl)-7,8-dihydropterin. Reaction R03504. No gene is listed for this step.
8) 6-(Hydroxymethyl)-7,8-dihydropterin <=> 6-Hydroxymethyl-7,8-dihydropterin diphosphate. Reaction R03503. No gene is listed for this step.
9) From the product of step 7: 6-(Hydroxymethyl)-7,8-dihydropterin <=> Dihydropteroate. Reaction R03066. No gene is listed for this step.
10) From the product of step 8: 6-Hydroxymethyl-7,8-dihydropterin diphosphate <=> Dihydropteroate. Reaction R03067. No gene is listed for this step.
11) Dihydropteroate <=> Dihydrofolate. ATP + Dihydropteroate + L-Glutamate <=> ADP + Orthophosphate + Dihydrofolate (R02237, EC 6.3.2.17). Catalysed by folylpolyglutamate synthase: 130662750.
12) Dihydrofolate <=> Tetrahydrofolate. Tetrahydrofolate + NAD+ <=> Dihydrofolate + NADH + H+ (R00936, EC 1.5.1.3). Catalysed by dihydrofolate reductase: 130657902. Alternatively: Tetrahydrofolate + NADP+ <=> Dihydrofolate + NADPH + H+ (R00939, EC 1.5.1.3). Catalysed by dihydrofolate reductase: 130657902.

Reaction sequence 65 (genes listed for only part of it):
1) 1-Phosphatidyl-D-myo-inositol <=> (GlcNAc)1 (Ino-P)1. UDP-N-acetyl-D-glucosamine + 1-Phosphatidyl-D-myo-inositol <=> UDP + G00143 (R05916, EC 2.4.1.198). Catalysed by phosphatidylinositol N-acetylglucosaminyltransferase subunit A: 130613816; phosphatidylinositol N-acetylglucosaminyltransferase subunit Q: 130622733; phosphatidylinositol N-acetylglucosaminyltransferase subunit P: 130641020.
2) (GlcNAc)1 (Ino-P)1 <=> (GlcN)1 (Ino-P)1. G00143 + H2O <=> G00144 + Acetate (R05917, EC 3.5.1.89). Catalysed by N-acetylglucosaminylphosphatidylinositol deacetylase: 130622933, 130662308.
3) (GlcN)1 (Ino-P)1 <=> (GlcN)1 (Ino(acyl)-P)1. Reaction R05918. No gene is listed for this step.
4) (GlcN)1 (Ino(acyl)-P)1 <=> (GlcN)1 (Ino(acyl)-P)1 (Man)1. Dolichyl phosphate D-mannose + G00145 <=> Dolichyl phosphate + G00146 (R05919, EC 2.4.1.-). Catalysed by GPI mannosyltransferase 1 subunit M: 130630444.
5) (GlcN)1 (Ino(acyl)-P)1 (Man)1 <=> (GlcN)1 (Ino(acyl)-P)1 (Man)2. G00146 + Dolichyl phosphate D-mannose <=> G13128 + Dolichyl phosphate (R12350, EC 2.4.1.-). Catalysed by GPI mannosyltransferase 2: 130644484.
6) (GlcN)1 (Ino(acyl)-P)1 (Man)2 <=> (GlcN)1 (Ino(acyl)-P)1 (Man)2 (EtN)1 (P)1. G13128 + Phosphatidylethanolamine <=> G00148 + 1,2-Diacyl-sn-glycerol (R12351, EC 2.7.-.-). Catalysed by GPI ethanolamine phosphate transferase 1: 130654107.
7) (GlcN)1 (Ino(acyl)-P)1 (Man)2 (EtN)1 (P)1 <=> (GlcN)1 (Ino(acyl)-P)1 (Man)3 (EtN)1 (P)1. Dolichyl phosphate D-mannose + G00148 <=> Dolichyl phosphate + G00149 (R05922, EC 2.4.1.-). Catalysed by GPI mannosyltransferase 3: 130647644.
8) (GlcN)1 (Ino(acyl)-P)1 (Man)3 (EtN)1 (P)1 <=> (GlcN)1 (Ino(acyl)-P)1 (Man)3 (EtN)2 (P)2. Phosphatidylethanolamine + G00149 <=> 1,2-Diacyl-sn-glycerol + G13044 (R08107, EC 2.7.-.-). Catalysed by GPI ethanolamine phosphate transferase 2/3 subunit F: 130656283; GPI ethanolamine phosphate transferase 3 subunit O: 130636253, 130637924.
9) (GlcN)1 (Ino(acyl)-P)1 (Man)3 (EtN)2 (P)2 <=> (GlcN)1 (Ino(acyl)-P)1 (Man)3 (EtN)3 (P)3. Phosphatidylethanolamine + G13044 <=> 1,2-Diacyl-sn-glycerol + G13152 (R12702, EC 2.7.-.-). Catalysed by GPI ethanolamine phosphate transferase 2/3 subunit F: 130656283; ethanolamine phosphate transferase 2 subunit G: 130623932.

Reaction sequence 66 (genes listed for only part of it):
1) UDP-glucose <=> UDP-glucuronate. UDP-glucose + H2O + 2 NAD+ <=> UDP-glucuronate + 2 NADH + 2 H+ (R00286, EC 1.1.1.22). Catalysed by UDPglucose 6-dehydrogenase: 130613415, 130642062.
2) UDP-glucuronate <=> beta-D-Glucuronoside. Reaction R01383. No gene is listed for this step.
3) beta-D-Glucuronoside <=> D-Glucuronate. H2O + beta-D-Glucuronoside <=> D-Glucuronate + Alcohol (R01478, EC 3.2.1.31). Catalysed by beta-glucuronidase: 130623768.
4) D-Glucuronate <=> L-Gulonate. L-Gulonate + NADP+ <=> D-Glucuronate + NADPH + H+ (R01481, EC 1.1.1.2). Catalysed by alcohol dehydrogenase (NADP+): 130623454, 130629652, 130629683.
5) L-Gulonate <=> 3-Dehydro-L-gulonate. L-Gulonate + NAD+ <=> 3-Dehydro-L-gulonate + NADH + H+ (R02640, EC 1.1.1.45). Catalysed by L-gulonate 3-dehydrogenase: 130645359.
6) 3-Dehydro-L-gulonate <=> L-Xylulose. 3-Dehydro-L-gulonate <=> L-Xylulose + CO2 (R01905, EC 4.1.1.34). Catalysed by dehydro-L-gulonate decarboxylase: 130623000.
7) L-Xylulose <=> Xylitol. Xylitol + NADP+ <=> L-Xylulose + NADPH + H+ (R01904, EC 1.1.1.10). Catalysed by L-xylulose reductase: 130649355.
8) Xylitol <=> D-Xylulose. Xylitol + NAD+ <=> D-Xylulose + NADH + H+ (R01896, EC 1.1.1.14). Catalysed by L-iditol 2-dehydrogenase: 130645261.
9) D-Xylulose <=> D-Xylulose 5-phosphate. ATP + D-Xylulose <=> ADP + D-Xylulose 5-phosphate (R01639, EC 2.7.1.17). Catalysed by xylulokinase: 130614790.

Reaction sequence 67 (genes listed for only part of it):
1) D-Ribulose 1,5-bisphosphate <=> 2-Phosphoglycolate + 3-Phospho-D-glycerate. Reaction R03140. No gene is listed for this step.
2) 2-Phosphoglycolate <=> Glycolate. 2-Phosphoglycolate + H2O <=> Glycolate + Orthophosphate (R01334, EC 3.1.3.18). Catalysed by phosphoglycolate phosphatase: 130654781, 130654782.
3) Glycolate + Oxygen <=> Glyoxylate + Hydrogen peroxide (R00475, EC 1.1.3.15). Catalysed by (S)-2-hydroxy-acid oxidase: 130656623, 130656629, 130656630, 130657737.
4) Hydrogen peroxide => Oxygen. 2 Hydrogen peroxide <=> Oxygen + 2 H2O (R00009, EC 1.11.1.6). Catalysed by catalase: 130645595.
5) From the product of step 3: Glyoxylate + L-Glutamate <=> 2-Oxoglutarate + Glycine. Glycine + 2-Oxoglutarate <=> Glyoxylate + L-Glutamate (R00372, EC 2.6.1.44). Catalysed by alanine-glyoxylate transaminase / (R)-3-amino-2-methylpropionate-pyruvate transaminase: 130613780.
  Alternative to step 5: Glyoxylate <=> Glycine. L-Alanine + Glyoxylate <=> Pyruvate + Glycine (R00369, EC 2.6.1.44). Catalysed by alanine-glyoxylate transaminase / (R)-3-amino-2-methylpropionate-pyruvate transaminase: 130613780.
6) Glycine <=> L-Serine. Reaction R00945 (130622722, 130649529), as in step 1 of reaction sequence 28.
7) L-Serine + Glyoxylate <=> Hydroxypyruvate + Glycine. Reaction R00588. No gene is listed for this step.
8) Hydroxypyruvate <=> D-Glycerate. D-Glycerate + NAD+ <=> Hydroxypyruvate + NADH + H+ (R01388, EC 1.1.1.81). Catalysed by glyoxylate/hydroxypyruvate reductase: 130657452, 130657455. Alternatively: D-Glycerate + NADP+ <=> Hydroxypyruvate + NADPH + H+ (R01392, EC 1.1.1.79, 1.1.1.81). Catalysed by glyoxylate/hydroxypyruvate reductase: 130657452, 130657455.
9) D-Glycerate <=> 3-Phospho-D-glycerate. Reaction R01514. No gene is listed for this step.
10) From the product of step 7: Glycine <=> Ammonia. Reaction R01221 (130630229, 130655751, 130626146, 130614707), as in step 4 of reaction sequence 31.

Reaction sequence 68 (genes listed for only part of it):
1) L-Methionine <=> S-Adenosyl-L-methionine. Reaction R00177 (130628911, 130648037, 130653895), as in step 1 of reaction sequence 25.
2) S-Adenosyl-L-methionine <=> S-Adenosylmethioninamine. S-Adenosyl-L-methionine + H+ <=> S-Adenosylmethioninamine + CO2 (R00178, EC 4.1.1.50). Catalysed by S-adenosylmethionine decarboxylase: 130645561.
3) S-Adenosylmethioninamine <=> 5'-Methylthioadenosine. S-Adenosylmethioninamine + Putrescine <=> 5'-Methylthioadenosine + Spermidine (R01920, EC 2.5.1.16). Catalysed by spermidine synthase: 130641921.
4) 5'-Methylthioadenosine <=> 5-Methylthio-D-ribose. Reaction R01401. No gene is listed for this step.
5) 5-Methylthio-D-ribose <=> S-Methyl-5-thio-D-ribose 1-phosphate. Reaction R04143. No gene is listed for this step.
  Alternative to steps 4-5: 5'-Methylthioadenosine <=> S-Methyl-5-thio-D-ribose 1-phosphate. 5'-Methylthioadenosine + Orthophosphate <=> Adenine + S-Methyl-5-thio-D-ribose 1-phosphate (R01402, EC 2.4.2.28). Catalysed by 5'-methylthioadenosine phosphorylase: 130647775.
6) S-Methyl-5-thio-D-ribose 1-phosphate <=> S-Methyl-5-thio-D-ribulose 1-phosphate (R04420, EC 5.3.1.23). Catalysed by methylthioribose-1-phosphate isomerase: 130636263.
7) S-Methyl-5-thio-D-ribulose 1-phosphate <=> 2,3-Diketo-5-methylthiopentyl-1-phosphate. Reaction R07392. No gene is listed for this step.
8) 2,3-Diketo-5-methylthiopentyl-1-phosphate <=> 2-Hydroxy-3-keto-5-methylthiopentenyl-1-phosphate. Reaction R07393. No gene is listed for this step.
9) 2-Hydroxy-3-keto-5-methylthiopentenyl-1-phosphate <=> 1,2-Dihydroxy-5-(methylthio)pent-1-en-3-one. Reaction R07394. No gene is listed for this step.
10) 1,2-Dihydroxy-5-(methylthio)pent-1-en-3-one <=> 4-Methylthio-2-oxobutanoic acid. 1,2-Dihydroxy-5-(methylthio)pent-1-en-3-one + Oxygen <=> 4-Methylthio-2-oxobutanoic acid + Formate (R07364, EC 1.13.11.54). Catalysed by 1,2-dihydroxy-3-keto-5-methylthiopentene dioxygenase: 130613724, 130613875.
11) 4-Methylthio-2-oxobutanoic acid <=> L-Methionine. 4-Methylthio-2-oxobutanoic acid + L-Glutamate <=> L-Methionine + 2-Oxoglutarate (R07396, EC 2.6.1.5). Catalysed by tyrosine aminotransferase: 130614155.

Reaction sequence 69:
1) L-Glutamine <=> Carbamoyl phosphate. 2 ATP + L-Glutamine + HCO3- + H2O <=> 2 ADP + Orthophosphate + L-Glutamate + Carbamoyl phosphate (R00575, EC 6.3.5.5). Catalysed by carbamoyl-phosphate synthase / aspartate carbamoyltransferase / dihydroorotase: 130653926.

The pathway described above: Metabolic pathways - Hydractinia symbiolongicarpus
KEGG pathway hsy01100
